Lysine biosynthesis - Cereibacter sphaeroides ATCC 17029
KEGG pathway rsh00300
Organism: Cereibacter sphaeroides ATCC 17029 (Prokaryotes > Bacteria > Alphaproteobacteria > Cereibacter)
The steps and any description are KEGG's general ones. This genome's genes are matched to them by orthology.
Class: Metabolism > Amino acid metabolism

Lysine biosynthesis, succinyl-DAP pathway, aspartate => lysine (module M00016, complete in this genome)
Step 1: L-Aspartate => 4-Phospho-L-aspartate. ATP + L-Aspartate <=> ADP + 4-Phospho-L-aspartate (R00480, EC 2.7.2.4). Catalysed by aspartate kinase: Rsph17029_0498.
Step 2: 4-Phospho-L-aspartate => L-Aspartate 4-semialdehyde. L-Aspartate 4-semialdehyde + Orthophosphate + NADP+ <=> 4-Phospho-L-aspartate + NADPH + H+ (R02291, EC 1.2.1.11). Catalysed by aspartate-semialdehyde dehydrogenase: Rsph17029_0044.
Step 3: L-Aspartate 4-semialdehyde => (2S,4S)-4-Hydroxy-2,3,4,5-tetrahydrodipicolinate. L-Aspartate 4-semialdehyde + Pyruvate <=> (2S,4S)-4-Hydroxy-2,3,4,5-tetrahydrodipicolinate + H2O (R10147, EC 4.3.3.7). Catalysed by 4-hydroxy-tetrahydrodipicolinate synthase: Rsph17029_2542, Rsph17029_3053, Rsph17029_3101.
Step 4: (2S,4S)-4-Hydroxy-2,3,4,5-tetrahydrodipicolinate => 2,3,4,5-Tetrahydrodipicolinate. 2,3,4,5-Tetrahydrodipicolinate + NAD+ + H2O <=> (2S,4S)-4-Hydroxy-2,3,4,5-tetrahydrodipicolinate + NADH + H+ (R04198, EC 1.17.1.8). Catalysed by 4-hydroxy-tetrahydrodipicolinate reductase: Rsph17029_2767. Alternatively: 2,3,4,5-Tetrahydrodipicolinate + NADP+ + H2O <=> (2S,4S)-4-Hydroxy-2,3,4,5-tetrahydrodipicolinate + NADPH + H+ (R04199, EC 1.17.1.8). Catalysed by 4-hydroxy-tetrahydrodipicolinate reductase: Rsph17029_2767.
Step 5: 2,3,4,5-Tetrahydrodipicolinate => N-Succinyl-2-L-amino-6-oxoheptanedioate. Succinyl-CoA + 2,3,4,5-Tetrahydrodipicolinate + H2O <=> CoA + N-Succinyl-2-L-amino-6-oxoheptanedioate (R04365, EC 2.3.1.117). Catalysed by 2,3,4,5-tetrahydropyridine-2,6-dicarboxylate N-succinyltransferase: Rsph17029_2792.
Step 6: N-Succinyl-2-L-amino-6-oxoheptanedioate <=> N-Succinyl-LL-2,6-diaminoheptanedioate. N-Succinyl-LL-2,6-diaminoheptanedioate + 2-Oxoglutarate <=> N-Succinyl-2-L-amino-6-oxoheptanedioate + L-Glutamate (R04475, EC 2.6.1.17). Catalysed by acetylornithine/N-succinyldiaminopimelate aminotransferase: Rsph17029_0718.
Step 7: N-Succinyl-LL-2,6-diaminoheptanedioate => LL-2,6-Diaminoheptanedioate. N-Succinyl-LL-2,6-diaminoheptanedioate + H2O <=> Succinate + LL-2,6-Diaminoheptanedioate (R02734, EC 3.5.1.18). Catalysed by succinyl-diaminopimelate desuccinylase: Rsph17029_0404, Rsph17029_2789, Rsph17029_3430.
Step 8: LL-2,6-Diaminoheptanedioate <=> meso-2,6-Diaminoheptanedioate (R02735, EC 5.1.1.7). Catalysed by diaminopimelate epimerase: Rsph17029_2595.
Step 9: meso-2,6-Diaminoheptanedioate => L-Lysine. meso-2,6-Diaminoheptanedioate <=> L-Lysine + CO2 (R00451, EC 4.1.1.20). Catalysed by diaminopimelate decarboxylase: Rsph17029_2384.

Further reactions
  N6-(L-1,3-Dicarboxypropyl)-L-lysine <=> L-Lysine. N6-(L-1,3-Dicarboxypropyl)-L-lysine + NAD+ + H2O <=> L-Lysine + 2-Oxoglutarate + NADH + H+ (R00715, EC 1.5.1.7). Catalysed by saccharopine dehydrogenase (NAD+, L-lysine forming): Rsph17029_2749.
  meso-2,6-Diaminoheptanedioate => UDP-N-acetylmuramoyl-L-alanyl-gamma-D-glutamyl-meso-2,6-diaminopimelate. ATP + UDP-N-acetylmuramoyl-L-alanyl-D-glutamate + meso-2,6-Diaminoheptanedioate <=> ADP + Orthophosphate + UDP-N-acetylmuramoyl-L-alanyl-gamma-D-glutamyl-meso-2,6-diaminopimelate (R02788, EC 6.3.2.13). Catalysed by UDP-N-acetylmuramoyl-L-alanyl-D-glutamate--2,6-diaminopimelate ligase: Rsph17029_0775.
  UDP-N-acetylmuramoyl-L-alanyl-gamma-D-glutamyl-meso-2,6-diaminopimelate => UDP-N-acetylmuramoyl-L-alanyl-D-glutamyl-6-carboxy-L-lysyl-D-alanyl-D-alanine. ATP + UDP-N-acetylmuramoyl-L-alanyl-gamma-D-glutamyl-meso-2,6-diaminopimelate + D-Alanyl-D-alanine <=> ADP + Orthophosphate + UDP-N-acetylmuramoyl-L-alanyl-D-glutamyl-6-carboxy-L-lysyl-D-alanyl-D-alanine (R04617, EC 6.3.2.10). Catalysed by UDP-N-acetylmuramoyl-tripeptide--D-alanyl-D-alanine ligase: Rsph17029_0776.
  L-Homoserine <=> L-Aspartate 4-semialdehyde. L-Homoserine + NAD+ <=> L-Aspartate 4-semialdehyde + NADH + H+ (R01773, EC 1.1.1.3). Catalysed by homoserine dehydrogenase: Rsph17029_2057.
  L-Homoserine <=> L-Aspartate 4-semialdehyde. L-Homoserine + NADP+ <=> L-Aspartate 4-semialdehyde + NADPH + H+ (R01775, EC 1.1.1.3). Catalysed by homoserine dehydrogenase: Rsph17029_2057.

Compounds on the reference map, across all species
Acetyl-CoA; 2-Oxoglutarate; L-Lysine; L-Aspartate; L-Homoserine; 2-Oxoadipate; L-Aspartate 4-semialdehyde; N6-(L-1,3-Dicarboxypropyl)-L-lysine; LL-2,6-Diaminoheptanedioate; meso-2,6-Diaminoheptanedioate; L-2-Aminoadipate; (R)-2-Hydroxybutane-1,2,4-tricarboxylate; 4-Phospho-L-aspartate; L-2-Amino-6-oxoheptanedioate; 2,3,4,5-Tetrahydrodipicolinate; (Z)-But-1-ene-1,2,4-tricarboxylate; L-2-Aminoadipate 6-semialdehyde; N6-Acetyl-LL-2,6-diaminoheptanedioate; N-Succinyl-LL-2,6-diaminoheptanedioate; N-Succinyl-2-L-amino-6-oxoheptanedioate; UDP-N-acetylmuramoyl-L-alanyl-gamma-D-glutamyl-meso-2,6-diaminopimelate; UDP-N-acetylmuramoyl-L-alanyl-D-glutamyl-6-carboxy-L-lysyl-D-alanyl-D-alanine; alpha-Aminoadipoyl-S-acyl enzyme; N-Acetyl-L-2-amino-6-oxopimelate; L-2-Aminoadipate adenylate; Homoisocitrate; L-Pyrrolysine; LysW-gamma-L-alpha-aminoadipate; LysW-gamma-L-alpha-aminoadipyl 6-phosphate; LysW-gamma-L-alpha-aminoadipate 6-semialdehyde; LysW-gamma-L-lysine; (2S,4S)-4-Hydroxy-2,3,4,5-tetrahydrodipicolinate; (2R,3R)-3-Methylornithine; (2R,3R)-3-Methylornithinyl-N6-lysine; (2R,3R)-3-Methylglutamyl-5-semialdehyde-N6-lysine

Modules complete in this genome
  Lysine biosynthesis, succinyl-DAP pathway, aspartate => lysine (M00016)

Related pathways
  Glycolysis / Gluconeogenesis; Citrate cycle (TCA cycle); Alanine, aspartate and glutamate metabolism; Glycine, serine and threonine metabolism; Lysine degradation; Peptidoglycan biosynthesis; Pyruvate metabolism
